Path2Models BMID000000140408: Transport reactions (part 1 of 3)
Organism: Salmonella enterica subsp. enterica serovar Paratyphi B
1826 reactions.
The model assigns no subsystems; reactions are grouped by the KEGG pathway of their KEGG reaction, so a group may be only a fragment of its pathway. Arrows are two-way because the pipeline did not curate directions.

- 3-Methyl-Adenines [intracellular] <-> 3-Methyl-Adenines_e [extracellular region]. out, no gene assigned.
- DEOXYURIDINE [intracellular] <-> DEOXYURIDINE_e [extracellular region]. out, no gene assigned.
- PPI [intracellular] <-> PPI_e [extracellular region]. out, no gene assigned.
Boundary reactions, intracellular, both ways: beta-D-fructofuranose 1,6-bisphosphate; 3-hydroxy-2-oxopropyl phosphate; D-glyceraldehyde 3-phosphate; ethanol; adenosine 5'-{3-[1-(3-carbamoylpyridinio)-1,4-anhydro-D-ribitol-5-yl] diphosphate}; acetaldehyde; adenosine 5'-{3-[1-(3-carbamoyl-1,4-dihydropyridin-1-yl)-1,4-anhydro-D-ribitol-5-yl] diphosphate}; H(+); pyruvate; 3-[(4-amino-2-methylpyrimidin-5-yl)methyl]-5-[2-(diphosphooxy)ethyl]-4-methyl-1,3-thiazol-3-ium; 3-[(4-amino-2-methylpyrimidin-5-yl)methyl]-2-(1-hydroxyethyl)-5-(2-diphosphoethyl)-4-methyl-1,3-thiazol-3-ium; dioxidocarbon; Enzyme N6-(lipoyl)lysine; [Dihydrolipoyllysine-residue acetyltransferase] S-acetyldihydrolipoyllysine; 3'-phosphonatoadenosine 5'-(3-{(3R)-4-[(3-{[2-(acetylsulfanyl)ethyl]amino}-3-oxopropyl)amino]-3-hydroxy-2,2-dimethyl-4-oxobutyl} diphosphate); Enzyme N6-(dihydrolipoyl)lysine; 3'-phosphonatoadenosine 5'-{3-[(3R)-3-hydroxy-2,2-dimethyl-4-oxo-4-({3-oxo-3-[(2-sulfanylethyl)amino]propyl}amino)butyl] diphosphate}; ATP(3-); adenosine 5'-(trihydrogen diphosphate); phosphoenolpyruvic acid; (2R)-3-hydroxy-2-(phosphonatooxy)propanoate; H2O; (2R)-2-hydroxy-3-(phosphonatooxy)propanoate; phosphate; (2R)-2-hydroxy-1-oxopropane-1,3-diyl bis(phosphate); beta-D-fructofuranose 6-phosphate; Protein N(pi)-phospho-L-histidine; D-glucose; Protein histidine; alpha-D-glucopyranose 6-phosphate; D-glucopyranose 1-phosphate; beta-D-glucopyranose 6- phosphate; beta-D-glucopyranose; alpha-D-glucose; 4-hydroxyphenyl beta-D-glucopyranoside; arbutin 6-phosphate; salicin; 2-(hydroxymethyl)phenyl 6-O-phosphono-beta-D-glucopyranoside; hydroquinone; salicyl alcohol; 2-oxobutanedioic acid; acetate; 5'-O-phosphonatoadenosine; diphosphate; butanedioic acid; acceptor; (2E)-but-2-enedioic acid; hydrogen donor; 2-oxopentanedioic acid; 3-[(4-amino-2-methylpyrimidin-5-yl)methyl]-2-(3-carboxy-1-hydroxypropyl)-5-(2-diphosphoethyl)-4-methyl-1,3-thiazol-3-ium; [Dihydrolipoyllysine-residue succinyltransferase] S-succinyldihydrolipoyllysine; 3'-phosphonatoadenosine 5'-{3-[(3R)-4-{[3-({2-[(3-carboxylatopropanoyl)sulfanyl]ethyl}amino)-3-oxopropyl]amino}-3-hydroxy-2,2-dimethyl-4-oxobutyl]diphosphate}; 1-oxopropane-1,2,3-tricarboxylate; isocitrate; 2'-O-phosphonatoadenosine 5'-{3-[1-(3-carbamoylpyridinio)-1,4-anhydro-D-ribitol-5-yl] diphosphate}; 2'-O-phosphonatoadenosine 5'-{3-[1-(3-carbamoyl-1,4-dihydropyridin-1-yl)-1,4-anhydro-D-ribitol-5-yl] diphosphate}; (2S)-2-hydroxybutanedioate; cis-aconitate; citric acid; 3-deoxy-6-O-phosphonato-D-erythro-hex-2-ulosonate; 2-deoxy-D-erythro-pentose 5-phosphate; 2-deoxy-D-erythro-pentose; 2-deoxy-D-ribose 1-phosphate; D-ribose 5-phosphate; 5-O-phosphono-alpha-D-ribofuranose 1-(trihydrogen diphosphate); D-ribose 1-phosphate; D-ribose; 7-O-phosphonato-D-altro-hept-2-ulose; D-xylulose 5-phosphate; 5-O-phosphonato-D-ribulose; D-erythrose 4-phosphate; 6-O-phosphonato-D-gluconate; [(2R,3S,4S,5R)-3,4,5-trihydroxy-6-oxooxan-2-yl]methyl phosphate; 3-deoxy-D-erythro-hex-2-ulosonate; D-gluconate; a ubiquinone; D-glucono-1,5-lactone; a ubiquinol; 2-dehydro-D-gluconate; 6-O-phosphonato-L-xylo-hex-3-ulosonate; L-xylulose 5-phosphate; L-xylo-hex-3-ulosonate; L-arabinose; L-ribulose; L-ribulose 5-phosphate; D-ribulose; D-xylulose; L-xylulose; D-xylo-pentose; UTP (3-); uridine 5'-[3-D-glucopyranosyl diphosphate]; UDP-alpha-D-glucuronate; D-glucuronic acid; D-lyxo-hex-5-ulofuranosonate; D-mannonic acid; D-altronate; D-galactopyranuronic acid; D-tagaturonate; (4R,5S)-4,5,6-trihydroxy-2,3-dioxohexanoate; pectin; methanol; [(1->4)-alpha-D-galacturonosyl]n; 4-deoxy-L-threo-hex-5-ulosuronic acid; (4S)-4,6-dihydroxy-2,5-dioxohexanoate; L-xylulose 1-(dihydrogen phosphate); glycolaldehyde; D-arabino-hex-2-ulose; D-fructose 1-(dihydrogen phosphate); D-mannitol; D-mannitol 1-phosphate; D-mannose; D-mannose 6-(dihydrogen phosphate); D-mannose 1-phosphate; GDP-L-fucose; guanosine 5'-[3-(6-deoxy-alpha-D-lyxo-hexopyranosyl-4-ulose) diphosphate]; guanosine 5'-[3-(alpha-D-mannopyranosyl) diphosphate]; guanosine 5'-(trihydrogen diphosphate); 6-O-phosphonato-D-glucitol; D-glucitol; D-glyceraldehyde; L-rhamnopyranose; L-rhamnulose; 6-deoxy-L-sorbose 1-phosphate; (2S)-2-hydroxypropanal; L-rhamnonate; 3,6-dideoxy-L-erythro-hex-2-ulosonate; L-fuculose; 6-deoxy-alpha-L-galactopyranose 1-(dihydrogen phosphate); L-sorbose 1-(dihydrogen phosphate); L-fucose; 2-(alpha-D-mannopyranosyloxy)-3-(phosphonatooxy)propanoate; (2R)-3-hydroxy-2-(alpha-D-mannopyranosyloxy)propanoate; D-galactitol 1-phosphate; D-tagatofuranose 6-phosphate; galactitol; stachyose; raffinose; D-galactose; D-tagatofuranose 1,6-bis(phosphate); 5'-O-[({[(hydroxyphosphinato)oxy]phosphinato}oxy)phosphinato]cytidine; cytidine 5'-(trihydrogen diphosphate); uridine 5'-(trihydrogen diphosphate); 5'-O-[({[(hydroxyphosphinato)oxy]phosphinato}oxy)phosphinato]inosine; inosine 5'-(trihydrogen diphosphate); 3-deoxy-6-O-phosphonato-D-threo-hex-2-ulosonate; D-Gal alpha 1->6D-Gal alpha 1->6D-Glucose; melibiose; sucrose; 3-beta-D-galactosyl-sn-glycerol; glycerol.
Boundary reactions, intracellular, both ways: alpha-D-mannopyranosyl-(1->6)-alpha-D-galactopyranose; 6-O-(1-deoxy-D-glucitol-1-yl)-alpha-D-galactopyranose; alpha-D-galactosyl-(1->3)-1D-myo-inositol; myo-inositol; UDP-D-galactose; alpha-D-galactopyranose 1-phosphate; 3-deoxy-D-threo-hex-2-ulosonate; D-galactonic acid; L-ascorbate; L-Ascorbate 6-phosphate; 2-hydroxy-3-oxopropanoate; 3-deoxy-D-erythro-hex-2-ulosarate; (2R,3S,4S,5S)-2,3,4,5-tetrahydroxyhexanedioic acid; 5-dehydro-4-deoxy-D-glucarate; meso-galactaric acid; (2E)-Octadecenoyl-[acp]; Octadecanoyl-[acyl-carrier protein]; 3-Hydroxyoctadecanoyl-[acp]; (3R)-3-Hydroxypalmitoyl-[acyl-carrier protein]; trans-Hexadec-2-enoyl-[acp]; (3R)-3-Hydroxytetradecanoyl-[acyl-carrier protein]; trans-Tetradec-2-enoyl-[acp]; (R)-3-Hydroxydodecanoyl-[acp]; trans-Dodec-2-enoyl-[acp]; (3R)-3-Hydroxydecanoyl-[acyl-carrier protein]; trans-Dec-2-enoyl-[acp]; (3R)-3-Hydroxyoctanoyl-[acyl-carrier protein]; trans-Oct-2-enoyl-[acp]; (R)-3-Hydroxyhexanoyl-[acp]; trans-Hex-2-enoyl-[acp]; (3R)-3-Hydroxybutanoyl-[acyl-carrier protein]; But-2-enoyl-[acyl-carrier protein]; Hexadecanoyl-[acp]; carboxyacetyl-[acyl-carrier protein]; 3-Oxostearoyl-[acp]; holo-[acyl-carrier protein]; acetyl-[acyl-carrier protein]; acetoacetyl-[acyl-carrier protein]; myristoyl-[acyl-carrier protein]; 3-Oxohexadecanoyl-[acp]; lauroyl-[acyl-carrier protein]; 3-Oxotetradecanoyl-[acp]; Decanoyl-[acp]; 3-Oxododecanoyl-[acp]; octanoyl-[acyl-carrier protein]; 3-Oxodecanoyl-[acp]; Hexanoyl-[acp]; 3-Oxooctanoyl-[acp]; Butyryl-[acp]; 3-Oxohexanoyl-[acp]; 3'-phosphonatoadenosine 5'-{3-[(3R)-4-{[3-({2-[(3-carboxylatoacetyl)sulfanyl]ethyl}amino)-3-oxopropyl]amino}-3-hydroxy-2,2-dimethyl-4-oxobutyl] diphosphate}; Holo-[carboxylase]; hydrogencarbonate(1-); Carboxybiotin-carboxyl-carrier protein; 3'-phosphonatoadenosine 5'-(3-{(3R)-4-[(3-{[2-(hexadecanoylsulfanyl)ethyl]amino}-3-oxopropyl)amino]-3-hydroxy-2,2-dimethyl-4-oxobutyl} diphosphate); FAD; (E)-hexadec-2-enoyl-CoA; adenosine 5'-(3-{D-ribo-5-[7,8-dimethyl-2,4-dioxo-1,3,4,5-tetrahydrobenzo[g]pteridin-10(2H)-yl]-2,3,4-trihydroxypentyl} diphosphate); 3'-phosphonatoadenosine 5'-(3-{(3R)-3-hydroxy-2,2-dimethyl-4-oxo-4-[(3-oxo-3-{[2-(tetradecanoylsulfanyl)ethyl]amino}propyl)amino]butyl} diphosphate); trans-tetradec-2-enoyl-CoA; 3'-phosphonatoadenosine 5'-(3-{(3R)-4-[(3-{[2-(dodecanoylsulfanyl)ethyl]amino}-3-oxopropyl)amino]-3-hydroxy-2,2-dimethyl-4-oxobutyl} diphosphate); 3'-phosphonatoadenosine 5'-{3-[(3R)-4-({3-[(2-{[(2E)-dodec-2-enoyl]sulfanyl}ethyl)amino]-3-oxopropyl}amino)-3-hydroxy-2,2-dimethyl-4-oxobutyl] diphosphate}; decanoyl-CoA; trans-dec-2-enoyl-CoA; 3'-phosphonatoadenosine 5'-(3-{(3R)-3-hydroxy-2,2-dimethyl-4-[(3-{[2-(octanoylsulfanyl)ethyl]amino}-3-oxopropyl)amino]-4-oxobutyl} diphosphate); trans-oct-2-enoyl-CoA; 3'-phosphonatoadenosine 5'-(3-{(3R)-3-hydroxy-4-[(3-{[2-(hexanoylsulfanyl)ethyl]amino}-3-oxopropyl)amino]-2,2-dimethyl-4-oxobutyl} diphosphate); trans-hex-2-enoyl-CoA; 3'-phosphonatoadenosine 5'-(3-{(3R)-4-[(3-{[2-(butanoylsulfanyl)ethyl]amino}-3-oxopropyl)amino]-3-hydroxy-2,2-dimethyl-4-oxobutyl} diphosphate); 3'-phosphonatoadenosine 5'-{3-[(3R)-4-({3-[(2-{[(2E)-but-2-enoyl]sulfanyl}ethyl)amino]-3-oxopropyl}amino)-3-hydroxy-2,2-dimethyl-4-oxobutyl] diphosphate}; 3'-phosphonatoadenosine 5'-{3-[(3R)-3-hydroxy-4-({3-[(2-{[(3S)-3-hydroxybutanoyl]sulfanyl}ethyl)amino]-3-oxopropyl}amino)-2,2-dimethyl-4-oxobutyl] diphosphate}; 3'-phosphonatoadenosine 5'-{3-[(3R)-3-hydroxy-2,2-dimethyl-4-oxo-4-{[3-oxo-3-({2-[(3-oxobutanoyl)sulfanyl]ethyl}amino)propyl]amino}butyl] diphosphate}; long-chain fatty acid; acyl-[acyl-carrier protein]; 3'-phosphoadenosine 5'-{3-[(3R)-4-({3-[(2-{[(3Z,6Z)-dodeca-3,6-dienoyl]sulfanyl}ethyl)amino]-3-hydroxy-3-oxopropyl}amino)-2,2-dimethyl-4-oxobutyl] dihydrogen diphosphate}; 3'-phosphoadenosine 5'-{3-[(3R)-4-({3-[(2-{[(2E,6Z)-dodeca-2,6-dienoyl]sulfanyl}ethyl)amino]-3-oxopropyl}amino)-3-hydroxy-2,2-dimethyl-4-oxobutyl] dihydrogen diphosphate}; 3'-phosphonatoadenosine 5'-{3-[(3R)-3-hydroxy-4-({3-[(2-{[(3R)-3-hydroxybutanoyl]sulfanyl}ethyl)amino]-3-oxopropyl}amino)-2,2-dimethyl-4-oxobutyl] diphosphate}; 3-oxohexanoyl-CoA; (S)-3-hydroxyhexanoyl-CoA; 3'-phosphonatoadenosine 5'-{3-[(3R)-3-hydroxy-2,2-dimethyl-4-oxo-4-{[3-oxo-3-({2-[(3-oxooctanoyl)sulfanyl]ethyl}amino)propyl]amino}butyl] diphosphate}; 3'-phosphonatoadenosine 5'-{3-[(3R)-3-hydroxy-4-({3-[(2-{[(3S)-3-hydroxyoctanoyl]sulfanyl}ethyl)amino]-3-oxopropyl}amino)-2,2-dimethyl-4-oxobutyl] diphosphate}; 3'-phosphonatoadenosine 5'-{3-[(3R)-3-hydroxy-2,2-dimethyl-4-oxo-4-{[3-oxo-3-({2-[(3-oxodecanoyl)sulfanyl]ethyl}amino)propyl]amino}butyl] diphosphate}; 3'-phosphonatoadenosine 5'-{3-[(3R)-3-hydroxy-4-({3-[(2-{[(3S)-3-hydroxydecanoyl]sulfanyl}ethyl)amino]-3-oxopropyl}amino)-2,2-dimethyl-4-oxobutyl] diphosphate}; 3'-phosphonatoadenosine 5'-{3-[(3R)-3-hydroxy-2,2-dimethyl-4-oxo-4-{[3-oxo-3-({2-[(3-oxododecanoyl)sulfanyl]ethyl}amino)propyl]amino}butyl] diphosphate}; 3'-phosphonatoadenosine 5'-{3-[(3R)-3-hydroxy-4-({3-[(2-{[(3S)-3-hydroxydodecanoyl]sulfanyl}ethyl)amino]-3-oxopropyl}amino)-2,2-dimethyl-4-oxobutyl] diphosphate}; a primary alcohol; an aldehyde; 3'-phosphonatoadenosine 5'-{3-[(3R)-3-hydroxy-2,2-dimethyl-4-oxo-4-{[3-oxo-3-({2-[(3-oxotetradecanoyl)sulfanyl]ethyl}amino)propyl]amino}butyl] diphosphate}; 3'-phosphonatoadenosine 5'-{3-[(3R)-3-hydroxy-4-({3-[(2-{[(3S)-3-hydroxytetradecanoyl]sulfanyl}ethyl)amino]-3-oxopropyl}amino)-2,2-dimethyl-4-oxobutyl] diphosphate}; 3'-phosphonatoadenosine 5'-{3-[(3R)-3-hydroxy-2,2-dimethyl-4-oxo-4-{[3-oxo-3-({2-[(3-oxohexadecanoyl)sulfanyl]ethyl}amino)propyl]amino}butyl] diphosphate}; 3'-phosphonatoadenosine 5'-{3-[(3R)-3-hydroxy-4-({3-[(2-{[(3S)-3-hydroxyhexadecanoyl]sulfanyl}ethyl)amino]-3-oxopropyl}amino)-2,2-dimethyl-4-oxobutyl] diphosphate}; hexadecanoate; 2-Succinyl-5-enolpyruvyl-6-hydroxy-3-cyclohexene-1-carboxylate; (1R,6R)-2-(3-carboxylatopropanoyl)-6-hydroxycyclohexa-2,4-diene-1-carboxylate; 3'-phosphonatoadenosine 5'-{3-[(3R)-4-({3-[(2-{[2-(3-carboxylatopropanoyl)benzoyl]sulfanyl}ethyl)amino]-3-oxopropyl}amino)-3-hydroxy-2,2-dimethyl-4-oxobutyl] diphosphate}; 3'-phosphonatoadenosine 5'-{3-[(3R)-4-{[3-({2-[(1,4-dihydroxy-2-naphthoyl)sulfanyl]ethyl}amino)-3-oxopropyl]amino}-3-hydroxy-2,2-dimethyl-4-oxobutyl]diphosphate}; 2-succinylbenzoate; isochorismate; 2-Polyprenyl-6-hydroxyphenol; [(3S)-3-amino-3-carboxypropyl](5'-deoxyadenosin-5'-yl)(methyl)sulfonium; 2-Polyprenyl-6-methoxyphenol; S-(5'-deoxyadenosin-5'-yl)-L-homocysteine; 3-(all-trans-octaprenyl)benzene-1,2-diol; 2-methoxy-6-(all-trans-octaprenyl)phenol; 2-Polyprenylphenol; O2; 2-octaprenylphenol; 4-Hydroxy-3-polyprenylbenzoate; 4-hydroxy-3-[(2E,6E,10E,14E,18E,22E,26E)-3,7,11,15,19,23,27,31-octamethyldotriaconta-2,6,10,14,18,22,26,30-octaen-1-yl]benzoic acid; 2-Polyprenyl-3-methyl-5-hydroxy-6-methoxy-1,4-benzoquinone; 2-hydroxy-6-methyl-3-methoxy-5-[(2E,6E,10E,14E,18E,22E,26E)-3,7,11,15,19,23,27,31-octamethyldotriaconta-2,6,10,14,18,22,26,30-octaen-1-yl]cyclohexa-2,5-diene-1,4-dione; Ubiquinone-8; 4-hydroxybenzoate; chorismate; alpha-(3-methylbut-2-en-1-yl)-omega-{[hydroxy(phosphonooxy)phosphoryl]oxy}poly[(2E)-2-methylbut-2-ene-1,4-diyl]; (2E,6E,10E,14E,18E,22E,26E)-3,7,11,15,19,23,27,31-octamethyldotriaconta-2,6,10,14,18,22,26,30-octaen-1-yl trihydrogen diphosphate; 2-[(2E,7R,11R)-3,7,11,15-tetramethylhexadec-2-en-1-yl]naphthalene-1,4-dione; phylloquinone; a 2-demethylmenaquinone; Menaquinone; 1,4-dihydroxy-2-naphthoate; (2E)-3,7,11,15-tetramethylhexadec-2-en-1-yl trihydrogen diphosphate; 2-Polyprenyl-6-methoxy-1,4-benzoquinone; 2-methoxy-6-[(2E,6E,10E,14E,18E,22E,26E)-3,7,11,15,19,23,27,31-octamethyldotriaconta-2,6,10,14,18,22,26,30-octaen-1-yl]-1,4-benzoquinone; 2-Polyprenyl-3-methyl-6-methoxy-1,4-benzoquinone; 3-methyl-6-methoxy-2-all-trans-octaprenyl-1,4-benzoquinone; 2'-deoxyguanosine 5'-(trihydrogen diphosphate); thioredoxin disulfide; thioredoxin dithiol; 2-(carbamoylamino)glycine; (2S)-(carbamoylamino)(hydroxy)acetate; NH4(+); allantoate; (carbamoylamino)(oxo)acetate; 5-O-phosphonato-beta-D-ribofuranosylaminium; L-glutamate; L-glutamine; aminoacetic acid; N(1)-(5-phospho-D-ribosyl)glycinamide; N-[4-(N-{[(6S)-2-amino-4-oxo-3,4,5,6,7,8-hexahydropteridin-6-yl]methyl}formamido)benzoyl]-L-glutamate; N-[4-({[(6S)-2-amino-4-oxo-3,4,5,6,7,8-hexahydropteridin-6-yl]methyl}amino)benzoyl]-L-glutamate; N(2)-formyl-N(1)-(5-phospho-D-ribosyl)glycinamide; 2-(formamido)-N(1)-(5-phospho-D-ribosyl)acetamidine; 5-amino-1-(5-phospho-D-ribosyl)imidazole; 5-amino-1-(5-phospho-D-ribosyl)imidazole-4-carboxamide; 5-formamido-1-(5-phospho-D-ribosyl)imidazole-4-carboxamide; (2S)-2-[5-amino-1-(5-phospho-beta-D-ribosyl)imidazole-4-carboxamido]succinate; 5-amino-1-(5-O-phosphono-beta-D-ribofuranosyl)-1H-imidazole-4-carboxylic acid; L-aspartate; RNA.
Boundary reactions, intracellular, both ways: adenosine 3',5'-phosphate; 2'-deoxy-5'-O-[({[(hydroxyphosphinato)oxy]phosphinato}oxy)phosphinato]adenosine; deoxyribonucleic acid; 2'-deoxyadenosine 5'-(trihydrogen diphosphate); N-(1,2-dicarboxylatoethyl)-5'-O-phosphonatoadenosine; GTP(3-); 5'-O-phosphonatoinosine; adenosine; adenine; 2'-deoxy-5'-O-phosphonatoadenosine; 2'-deoxyadenosine; 2'-deoxyinosine; hypoxanthine; xanthosine; xanthine; inosine; 5'-O-phosphonatoguanosine; 5'-O-phosphonatoxanthosine; guanosine; guanine; 2'-deoxyguanosine; (S)-(+)-allantoin; glyoxylate; 5-hydroxy-5,7-dihydro-1H-purine-2,6,8(9H)-trione; 4-(carbamoylamino)-5-hydroxy-2-oxo-2,5-dihydro-1H-imidazole-5-carboxylate; guanosine 3',5'-bis(trihydrogen diphosphate); guanosine 3'-diphosphate 5'-triphosphate; 2'-deoxy-5'-O-phosphonatoguanosine; 2'-deoxy-5'-O-[({[(hydroxyphosphinato)oxy]phosphinato}oxy)phosphinato]guanosine; P(1),P(4)-bis(5'-adenosyl) tetraphosphate; sulfate; 5'-O-[(sulfonatooxy)phosphinato]adenosine; 3'-O-phosphonato-5'-O-[(sulfonatooxy)phosphinato]adenosine; 5'-OO-[({[(hydroxyphosphinato)oxy]phosphinato}oxy)phosphinato]xanthosine; (3aR,4R,6R,6aR)-4-(2-amino-6-oxo-1,6-dihydro-9H-purin-9-yl)-6-(hydroxymethyl)tetrahydrofuro[3,4-d][1,3,2]dioxaphosphol-2-olate 2-oxide; 3'-GMP; triphosphoric acid; 2',3'-cyclic AMP; 3'-AMP; adenosine 5'-[3-(D-ribofuranos-5-O-yl) diphosphate]; 2'-deoxyinosine 5'-(trihydrogen diphosphate); 2'-deoxyinosine 5'-(tetrahydrogen triphosphate); dIMP; guanosine 3',5'-phosphate; 5-amino-4-imidazolecarboxyamide; carbamoyl phosphate; N-carboxylato-1-(5-O-phosphonato-beta-D-ribofuranosyl)-1H-imidazol-5-amine; 2'-deoxyuridine 5'-(trihydrogen diphosphate); 5'-O-phosphonatouridine; N-carbamoyl-L-aspartic acid; (S)-dihydroorotate; orotate; 2,6-dioxo-3-(5-O-phosphonato-beta-D-ribofuranosyl)-1,2,3,6-tetrahydropyrimidine-4-carboxylate; uracil; uridine; dTTP(3-); thymidine 5'-(trihydrogen diphosphate); dCTP(3-); dCDP; 2'-deoxy-5'-O-[({[(hydroxyphosphinato)oxy]phosphinato}oxy)phosphinato]uridine; 5'-O-phosphonatocytidine; cytidine; cytosine; 2'-deoxy-5'-O-phosphonatocytidine; 2'-deoxycytidine; 2'-deoxy-5'-O-phosphonatouridine; 1-(2-deoxy-beta-D-erythro-pentofuranosyl)uracil; N-{4-[(6aR)-3-amino-1-oxo-1,2,5,6,6a,7-hexahydroimidazo[1,5-f]pteridin-8(9H)-yl]benzoyl}-L-glutamate; N-(4-{[(2-amino-4-oxo-3,4,7,8-tetrahydropteridin-6-yl)methyl]amino}benzoyl)-L-glutamate; thymidine-5'-monophosphate; thymidine; thymine; 4-amino-5-methylpyrimidin-2(1H)-one; 2',3'-cyclic UMP; 3'-UMP; 2',3'-cyclic CMP; 3'-CMP; L-asparagine; D-aspartate; dihydrogen peroxide; N(5)-carbamoyl-L-ornithine; 2-{[{[(4S)-4-azaniumyl-4-carboxylatobutyl]amino}(iminiumyl)methyl]amino}butanedioate; L-arginine; L-alanine; 4-oxobutanoate; 4-aminobutanoic acid; (S)-1-pyrroline-5-carboxylate; D-fructose 6-phosphate; 2-amino-2-deoxy-alpha-D-glucopyranose 6-(dihydrogen phosphate); (2R)-2,3-dihydroxypropanoate; 2-oxo-3-(phosphonooxy)propanoic acid; L-allothreonine; (2S)-2-azaniumyl-4-oxo-4-(phosphonatooxy)butanoate; (2S)-2-azaniumyl-3-(phosphonatooxy)propanoate; L-serine; L-threonine; 2-oxobutanoate; (2S)-2-azaniumyl-4-(phosphonatooxy)butanoate; L-2-amino-3-oxobutanoic acid; (2S)-2-amino-4-oxobutanoic acid; L-homoserine; lipoylprotein; S(8)-aminomethyldihydrolipoylprotein; D-serine; 3-hydroxy-2-oxopropanoate; dihydrolipoylprotein; a CDP-diacylglycerol; 3-sn-phosphatidyl-L-serine; 2,3-dihydroxy-3-(1H-indol-3-yl)propyl phosphate; L-tryptophan; 4-methylthio-2-oxobutanoate; L-methionine; 5'-deoxy-5'-(methylsulfanyl)adenosine; 5-S-methyl-5-thio-alpha-D-ribofuranose; (3-azaniumylpropyl)(5'-deoxyadenosin-5'-yl)(methyl)sulfonium; butane-1,4-bis(aminium); (4-azaniumylbutyl)(3-azaniumylpropyl)azanium; (6S)-5-methyl-5,6,7,8-tetrahydrofolate; (2S)-2-amino-4-sulfanylbutanoic acid; L-cystathionine; 5-methyltetrahydropteroyltri-L-glutamate; tetrahydropteroyltri-L-glutamate; DNA cytosine; DNA 5-methylcytosine; S-Ribosyl-L-homocysteine; (S)-4,5-dihydroxypentane-2,3-dione; (2S)-2-azaniumyl-4-[(3-carboxylatopropanoyl)oxy]butanoate; hydrogen sulfide; O-acetyl-L-serine; L-cysteine; hydrogen sulfurothioate; hydrogensulfite(1-); S-sulfo-L-cysteine; 2-aminoprop-2-enoic acid; (2R)-2-azaniumyl-3-sulfonatopropanoate; 2-oxo-3-sulfonatopropanoate; (2R,2'R)-3,3'-disulfanediylbis(2-aminopropanoic acid); s-thiocystine; 3-sulfino-L-alanine; 2-oxo-3-sulfinopropanoic acid; D-cysteine; 2-oxo-3-sulfanylpropanoate; glutamate; (2S)-4-(acetyloxy)-2-aminobutanoic acid; 3-hydroxyisovaleryl-CoA; 3'-phosphonatoadenosine 5'-{3-[(3R)-3-hydroxy-2,2-dimethyl-4-{[3-({2-[(3-methylbut-2-enoyl)sulfanyl]ethyl}amino)-3-oxopropyl]amino}-4-oxobutyl]diphosphate}; L-valine; 3-methyl-2-oxobutanoic acid; 3'-phosphonatoadenosine 5'-(3-{(3R)-3-hydroxy-2,2-dimethyl-4-oxo-4-[(3-oxo-3-{[2-(propanoylsulfanyl)ethyl]amino}propyl)amino]butyl} diphosphate); 3'-phosphonatoadenosine 5'-{3-[(3R)-3-hydroxy-2,2-dimethyl-4-{[3-({2-[(2-methyl-3-oxobutanoyl)sulfanyl]ethyl}amino)-3-oxopropyl]amino}-4-oxobutyl]diphosphate}.
Boundary reactions, intracellular, both ways: (2S)-3-hydroxy-2-methylpropanoate; (2S)-2-methyl-3-oxopropanoate; 3'-phosphonatoadenosine 5'-{3-[(3R)-3-hydroxy-4-({3-[(2-{[(2S,3S)-3-hydroxy-2-methylbutanoyl]sulfanyl}ethyl)amino]-3-oxopropyl}amino)-2,2-dimethyl-4-oxobutyl] diphosphate}; 3'-phosphonatoadenosine 5'-{3-[(3R)-3-hydroxy-2,2-dimethyl-4-({3-[(2-{[(2E)-2-methylbut-2-enoyl]sulfanyl}ethyl)amino]-3-oxopropyl}amino)-4-oxobutyl] diphosphate}; L-isoleucine; (3S)-3-methyl-2-oxopentanoate; (2S)-3-amino-2-methylpropanoic acid; 3'-phosphonatoadenosine 5'-{3-[(3R)-3-hydroxy-2,2-dimethyl-4-{[3-({2-[(2-methylprop-2-enoyl)sulfanyl]ethyl}amino)-3-oxopropyl]amino}-4-oxobutyl] diphosphate}; 3'-phosphonatoadenosine 5'-{3-[(3R)-3-hydroxy-4-({3-[(2-{[(2S)-3-hydroxy-2-methylpropanoyl]sulfanyl}ethyl)amino]-3-oxopropyl}amino)-2,2-dimethyl-4-oxobutyl] diphosphate}; 3'-phosphonatoadenosine 5'-{3-[(3R)-3-hydroxy-2,2-dimethyl-4-{[3-({2-[(2-methylpropanoyl)sulfanyl]ethyl}amino)-3-oxopropyl]amino}-4-oxobutyl]diphosphate}; L-leucine; 4-methyl-2-oxopentanoate; 3'-phosphonatoadenosine 5'-{3-[(3R)-3-hydroxy-2,2-dimethyl-4-{[3-({2-[(3-methylbutanoyl)sulfanyl]ethyl}amino)-3-oxopropyl]amino}-4-oxobutyl] diphosphate}; (S)-2-Methylbutanoyl-CoA; 5-Methyl-3-oxo-4-hexenoyl-CoA; 3-Hydroxy-5-methylhex-4-enoyl-CoA; (2E)-5-Methylhexa-2,4-dienoyl-CoA; 7-Methyl-3-oxo-6-octenoyl-CoA; 5-Methylhex-4-enoyl-CoA; 2-methylmaleate; (2R,3S)-3-methylmalate; (2R,3R)-2,3-dihydroxy-3-methylpentanoate; (R)-3-hydroxy-3-methyl-2-oxopentanoate; (2S)-2-hydroxy-2-(propan-2-yl)butanedioic acid; (2L)-2-isopropylbut-2-enedioate; (2R,3S)-3-isopropylmalate; (2S)-3-oxo-2-(propan-2-yl)butanedioate; (R)-2,3-dihydroxy-3-methylbutanoate; (S)-2-acetyl-2-hydroxybutanoate; (S)-2-acetolactate; 3-hydroxy-3-methyl-2-oxobutanoic acid; (2R)-2-hydroxy-2-methylbutanedioate; UDP-N-acetylmuramoyl-L-alanyl-D-gamma-glutamyl-meso-2,6-diaminoheptanedioate; D-alanyl-D-alanine; UDP-N-acetylmuramoyl-L-alanyl-D-glutamyl-6-carboxy-L-lysyl-D-alanyl-D-alanine; (S)-2,3-dihydrodipicolinate; (2S)-2,3,4,5-tetrahydropyridine-2,6-dicarboxylate; (2S)-2-(3-carboxylatopropanamido)-6-oxoheptanedioate; (2S,6S)-2-azaniumyl-6-[(3-carboxylatopropanoyl)amino]heptanedioate; (2S,6S)-2,6-diaminoheptanedioic acid; (2R,6S)-2,6-diaminoheptanedioate; L-lysine; UDP-N-acetylmuramoyl-L-alanyl-D-glutamate; 2-oxohexanedioate; 5-[(8-amino-8-oxo-3-sulfanyloctyl)sulfanyl]-5-oxopentanoic acid; pentane-1,5-bis(aminium); 3'-phosphonatoadenosine 5'-{3-[(3R)-4-{[3-({2-[(4-carboxylatobutanoyl)sulfanyl]ethyl}amino)-3-oxopropyl]amino}-3-hydroxy-2,2-dimethyl-4-oxobutyl] diphosphate}; L-ornithine; (2S)-2-acetamidopentanedioic acid; (2S)-2-acetamido-5-oxo-5-(phosphonatooxy)pentanoate; N-Acetyl-L-glutamate 5-semialdehyde; N(2)-acetyl-L-ornithine; L-proline; peptide; (4R)-4-hydroxy-L-proline; (2S,4R)-4-hydroxy-3,4-dihydro-2H-pyrrole-2-carboxylate; erythro-4-hydroxy-L-glutamate; (2S,4R)-2-amino-4-hydroxy-5-oxopentanoic acid; D-4-hydroxy-2-oxoglutarate; {amino[(4-azaniumylbutyl)amino]methylidene}azanium; urea; (2S)-5-{[amino(iminio)methyl]amino}-2-[(3-carboxylatopropanoyl)amino]pentanoate; N(2)-succinyl-L-ornithine; N-succinyl-L-glutamate 5-semialdehyde; N-(3-carboxylatopropanoyl)-L-glutamate; (2S)-2-amino-5-oxopentanoic acid; (2S)-2-azaniumyl-5-oxo-5-(phosphonatooxy)pentanoate; (2S)-2-azaniumyl-5-[(4-azaniumylbutyl)amino]-5-oxopentanoate; N-(4-oxobutyl)-L-glutamine; 4-oxobutan-1-aminium; 4-acetamidobutan-1-aminium; creatinine; 1-methylimidazolidine-2,4-dione; N(2)-acetyl-N(5)-carbamoyl-L-ornithinate; N,N'-bis(3-ammoniopropyl)butane-1,4-diaminium; (2S)-2-[(iminiumylmethyl)amino]pentanedioate; formamide; 4-imidazolone-5-propanoate; (2E)-3-(1H-imidazol-4-yl)prop-2-enoate; L-histidine; 1-(5-phospho-D-ribofuranosyl)adenosine 5'-(tetrahydrogen triphosphate); L-Histidinal; (2S)-1-hydroxy-3-(1H-imidazol-4-yl)propan-2-aminium; (2S)-2-azaniumyl-3-(1H-imidazol-4-yl)propyl phosphate; 3-(1H-imidazol-4-yl)-2-oxopropyl phosphate; (2R,3S)-2,3-dihydroxy-3-(1H-imidazol-4-yl)propyl phosphate; 1-(5-phosphoribosyl)-5-[(5-phosphoribosylamino)methylideneamino]imidazole-4-carboxamide; 5-[(5-phospho-1-deoxy-D-ribulos-1-ylimino)methylamino]-1-(5-phospho-D-ribosyl)imidazole-4-carboxamide; 1-(5-phosphoribosyl)-5'-AMP; 3,4-Dihydroxyphenylethyleneglycol; 3,4-dihydroxymandelaldehyde; 2,5-dihydroxybenzoate; (2Z)-4,6-dioxohept-2-enedioate; 4-maleylacetoacetate; 4-fumarylacetoacetate; (3,4-dihydroxyphenyl)acetate; 5-formyl-2-hydroxyhepta-2,4-dienedioate; (4-hydroxyphenyl)acetate; L-tyrosine; 3-(4-hydroxyphenyl)-2-oxopropanoate; (3-hydroxyphenyl)acetate; (2Z,4E)-5-hydroxypenta-2,4-diene-1,2,5-tricarboxylate; 5-oxopent-3-ene-1,2,5-tricarboxylic acid; 2-Hydroxyhepta-2,4-dienedioate; 2,4-dihydroxyhept-2-enedioate; (3Z)-2-oxohept-3-enedioic acid; PHENYLALANINE; 2-oxo-3-phenylpropanoate; D-phenylalanine; phenylacetaldehyde; phenylacetate; 2-phenylacetamide; trans-4-carboxymethylenebut-2-en-4-olide; (2Z)-4-oxohex-2-enedioate; chloroacetic acid; glycolate; chloride; 2,5-Dichloro-carboxymethylenebut-2-en-4-olide; 2,5-dichloro-4-oxohex-2-enedioic acid; (2E)-(5-oxofuran-2(5H)-ylidene)acetic acid; (2E)-[4-chloro-5-oxofuran-2(5H)-ylidene]acetic acid; 2-Chloromaleylacetate; 5-methylenefuran-2(5H)-one; (2Z)-4-oxopent-2-enoic acid; 2,3,5-Trichlorodienelactone; 2,3,5-Trichloromaleylacetate; (1E)-4-oxobut-1-ene-1,2,4-tricarboxylate; 4-hydroxybuta-1,3-diene-1,2,4-tricarboxylate; 3'-phosphonatoadenosine 5'-{3-[(3R)-4-{[3-({2-[(5-carboxylato-3-oxopentanoyl)sulfanyl]ethyl}amino)-3-oxopropyl]amino}-3-hydroxy-2,2-dimethyl-4-oxobutyl]diphosphate}; 4-Hydroxyphenyl-4-hydroxybenzoate; 4-(1-hydroxyethyl)phenol; 4'-hydroxyacetophenone; 4-Fluoromuconolactone; Hydrofluoric acid; 5-Fluoromuconolactone; 2-amino-3-hydroxybenzoate; Cinnavalininate; superoxide; 3-(1H-indol-3-yl)-2-oxopropanoate; 1H-indol-3-ylacetaldehyde; 3-deoxy-7-O-phosphono-D-arabino-hept-2-ulosonate; shikimate; (4S,5R)-4,5-dihydroxy-3-oxocyclohex-1-ene-1-carboxylate; Quinate; 3-Dehydroquinate; (3R,4S,5R)-5-[(1-carboxylatoethenyl)oxy]-4-hydroxy-3-(phosphonatooxy)cyclohex-1-ene-1-carboxylate; 1H-indole; 1-(2-carboxyphenylamino)-1-deoxy-D-ribulose 5-phosphate; N-(2-carboxylatophenyl)-beta-D-ribofuranosylamine 5-phosphate; anthranilate.